Path2Models BMID000000140371: Thiamine metabolism
Organism: Nostoc punctiforme (strain ATCC 29133 / PCC 73102)
11 reactions and 17 genes.
The model assigns no subsystems; reactions are grouped by the KEGG pathway of their KEGG reaction, so a group may be only a fragment of its pathway. Arrows are two-way because the pipeline did not curate directions.

reaction | equation | compartment | EC | gene rule | PMID
Thiamin hydrolase | H2O + Thiamine <=> H(+) + 4-amino-5-hydroxymethyl-2-methylpyrimidine + 5-(2-hydroxyethyl)-4-methylthiazole | intracellular | 3.5.99.2 | Npun_R3311 | -
R03472 | 4-amino-5-hydroxymethyl-2-methylpyrimidine <=> 5-amino-1-(5-phosphonato-D-ribosyl)imidazol-3-ium | intracellular | - | Npun_R3700 | -
ATP:4-amino-5-hydroxymethyl-2-methylpyrimidine 5-phosphotransferase | H(+) + ADP + 4-amino-2-methyl-5-phosphonatomethylpyrimidine(2-) <=> ATP + 4-amino-5-hydroxymethyl-2-methylpyrimidine | intracellular | 2.7.1.49 | Npun_F4464 or MetaCyc_GJNP_4338_MONOMER | -
ATP:4-methyl-5-(2-hydroxyethyl)-thiazole 2-phosphotransferase | H(+) + ADP + 4-methyl-5-(2-phosphonatooxyethyl)thiazole(2-) <=> ATP + 5-(2-hydroxyethyl)-4-methylthiazole | intracellular | 2.7.1.50 | MetaCyc_GJNP_3851_MONOMER | -
L-cysteine:[ThiI] sulfurtransferase | L-cysteine zwitterion + [Enzyme]-cysteine <=> L-alanine zwitterion + [Enzyme]-S-sulfanylcysteine | intracellular | 2.8.1.7 | Npun_F4825 or Npun_R0418 or Npun_R2564 or Npun_R6475 | -
ATP:4-amino-2-methyl-5-phosphomethylpyrimidine phosphotransferase | 2-Methyl-4-amino-5-hydroxymethylpyrimidine diphosphate + ADP <=> ATP + 4-amino-2-methyl-5-phosphonatomethylpyrimidine(2-) | intracellular | 2.7.4.7 | Npun_F4464 or MetaCyc_GJNP_4338_MONOMER | -
2-methyl-4-amino-5-hydroxymethylpyrimidine-diphosphate:4-methyl-5-(2-phosphoethyl)-thiazole 2-methyl-4-aminopyridine-5-methenyltransferase | H(+) + 2-Methyl-4-amino-5-hydroxymethylpyrimidine diphosphate + 4-methyl-5-(2-phosphonatooxyethyl)thiazole(2-) <=> diphosphate(3-) + thiamine(1+) monophosphate(2-) | intracellular | 2.5.1.3 | Npun_AF191 or Npun_R3982 or MetaCyc_GJNP_6680_MONOMER or MetaCyc_GJNP_3851_MONOMER | -
ATP:thiamin-phosphate phosphotransferase | ATP + thiamine(1+) monophosphate(2-) <=> ADP + Thiamine diphosphate | intracellular | 2.7.4.16 | Npun_F0443 or MetaCyc_GJNP_352_MONOMER or MetaCyc_GJNP_437_MONOMER | -
Thiamin diphosphate phosphohydrolase | H2O + Thiamine diphosphate <=> H(+) + thiamine(1+) monophosphate(2-) + phosphate | intracellular | 3.6.1.15 | Npun_F0443 | -
1-Deoxy-D-xylulose-5-phosphate pyruvate-lyase (carboxylating) | H(+) + pyruvate + D-glyceraldehyde 3-phosphate <=> CO(2) + 1-deoxy-D-xylulose 5-phosphate(2-) | intracellular | 2.2.1.7 | Npun_F5466 or MetaCyc_GJNP_5331_MONOMER | -
2-(2-carboxy-4-methylthiazol-5-yl)ethyl phosphate isomerase | 2-(2-carboxy-4-methylthiazol-5-yl)ethyl phosphate <=> (R,Z)- 2-(2-carboxy-4-methylthiazol-5(2H)-ylidene)ethyl phosphate | intracellular | 5.3.99.10 | - | -

Genes: Npun_F0443, MetaCyc_GJNP_352_MONOMER, MetaCyc_GJNP_437_MONOMER, Npun_R3311, Npun_F4825, Npun_R0418, Npun_R2564, Npun_R6475, Npun_R3700, Npun_F4464, MetaCyc_GJNP_4338_MONOMER, Npun_AF191, Npun_R3982, MetaCyc_GJNP_6680_MONOMER, MetaCyc_GJNP_3851_MONOMER, Npun_F5466, MetaCyc_GJNP_5331_MONOMER